One subsystem of KBase model GCF_000024365.1, a genome-scale metabolic model of Nakamurella multipartita DSM 44233: 3 reactions and 5 genes.
The model file names no subsystems; reactions are grouped by the subsystem or pathway that their identifiers have in BiGG, VMH, KEGG or MetaCyc, so a group may be only a fragment of its pathway.

reaction | equation | compartment | EC | gene rule | PMID
L-lactate reversible transport via proton symport | H+ [extracellular space] + L-Lactate [extracellular space] <-> H+ [cytosol] + L-Lactate [cytosol] | several | - | NAMU_RS25895 and NAMU_RS17635 and NAMU_RS18440 and NAMU_RS05180 | -
D-mannose transport in via proton symport | H+ [extracellular space] + D-Mannose [extracellular space] <-> H+ [cytosol] + D-Mannose [cytosol] | several | - | NAMU_RS04005 | -
calcium transport in/out via proton antiporter | Ca2+ [extracellular space] + H+ [cytosol] -> Ca2+ [cytosol] + H+ [extracellular space] | several | 2.A.19.-.- | - | -

Genes: NAMU_RS25895, NAMU_RS17635, NAMU_RS18440, NAMU_RS05180, NAMU_RS04005

Subsystem: Transport, extracellular